A KEGG organism pathway
Organism: Kutzneria buriramensis (Prokaryotes > Bacteria > Actinomycetota > Kutzneria)
The steps and any description are KEGG's general ones. This genome's genes are matched to them by orthology.
Only part of this genome's gene assignments is listed here. (part 1 of 2)

## Reaction sequence 1 (genes listed for only part of it)
1. 5-Phospho-alpha-D-ribose 1-diphosphate <=> 1-(5-Phospho-D-ribosyl)-ATP. 1-(5-Phospho-D-ribosyl)-ATP + Diphosphate <=> ATP + 5-Phospho-alpha-D-ribose 1-diphosphate (R01071, EC 2.4.2.17). Catalysed by ATP phosphoribosyltransferase: hisG (Q4V65_44040).
2. 1-(5-Phospho-D-ribosyl)-ATP <=> Phosphoribosyl-AMP. Reaction R04035.
3. Phosphoribosyl-AMP <=> 5-(5-Phospho-D-ribosylaminoformimino)-1-(5-phosphoribosyl)-imidazole-4-carboxamide. Phosphoribosyl-AMP + H2O <=> 5-(5-Phospho-D-ribosylaminoformimino)-1-(5-phosphoribosyl)-imidazole-4-carboxamide (R04037, EC 3.5.4.19). Catalysed by phosphoribosyl-AMP cyclohydrolase: hisI (Q4V65_34650).
4. 5-(5-Phospho-D-ribosylaminoformimino)-1-(5-phosphoribosyl)-imidazole-4-carboxamide <=> N-(5'-Phospho-D-1'-ribulosylformimino)-5-amino-1-(5''-phospho-D-ribosyl)-4-imidazolecarboxamide. Reaction R04640.
5. N-(5'-Phospho-D-1'-ribulosylformimino)-5-amino-1-(5''-phospho-D-ribosyl)-4-imidazolecarboxamide <=> D-erythro-1-(Imidazol-4-yl)glycerol 3-phosphate. N-(5'-Phospho-D-1'-ribulosylformimino)-5-amino-1-(5''-phospho-D-ribosyl)-4-imidazolecarboxamide + L-Glutamine <=> D-erythro-1-(Imidazol-4-yl)glycerol 3-phosphate + 1-(5'-Phosphoribosyl)-5-amino-4-imidazolecarboxamide + L-Glutamate (R04558, EC 4.3.2.10). Catalysed by imidazole glycerol-phosphate synthase subunit HisF: hisF (Q4V65_34640); imidazole glycerol-phosphate synthase subunit HisH: hisH (Q4V65_34610).
6. D-erythro-1-(Imidazol-4-yl)glycerol 3-phosphate <=> 3-(Imidazol-4-yl)-2-oxopropyl phosphate. D-erythro-1-(Imidazol-4-yl)glycerol 3-phosphate <=> 3-(Imidazol-4-yl)-2-oxopropyl phosphate + H2O (R03457, EC 4.2.1.19). Catalysed by imidazoleglycerol-phosphate dehydratase: hisB (Q4V65_34560).
7. 3-(Imidazol-4-yl)-2-oxopropyl phosphate <=> L-Histidinol phosphate. Reaction R03243.
8. L-Histidinol phosphate <=> L-Histidinol. L-Histidinol phosphate + H2O <=> L-Histidinol + Orthophosphate (R03013, EC 3.1.3.15). Catalysed by histidinol-phosphatase: hisN (Q4V65_30460).
9. L-Histidinol <=> L-Histidinal. L-Histidinol + NAD+ <=> L-Histidinal + NADH + H+ (R03012, EC 1.1.1.23). Catalysed by histidinol dehydrogenase: hisD (Q4V65_34550).
10. L-Histidinal <=> L-Histidine. L-Histidinal + H2O + NAD+ <=> L-Histidine + NADH + H+ (R01163, EC 1.1.1.23). Catalysed by histidinol dehydrogenase: hisD.

## Reaction sequence 2 (genes listed for only part of it)
1. D-Glyceraldehyde 3-phosphate + Pyruvate <=> 1-Deoxy-D-xylulose 5-phosphate. Reaction R05636.
2. 1-Deoxy-D-xylulose 5-phosphate <=> 2-C-Methyl-D-erythritol 4-phosphate. 2-C-Methyl-D-erythritol 4-phosphate + NADP+ <=> 1-Deoxy-D-xylulose 5-phosphate + NADPH + H+ (R05688, EC 1.1.1.267). Catalysed by 1-deoxy-D-xylulose-5-phosphate reductoisomerase: dxr (Q4V65_33505).
3. 2-C-Methyl-D-erythritol 4-phosphate <=> 4-(Cytidine 5'-diphospho)-2-C-methyl-D-erythritol. 2-C-Methyl-D-erythritol 4-phosphate + CTP <=> 4-(Cytidine 5'-diphospho)-2-C-methyl-D-erythritol + Diphosphate (R05633, EC 2.7.7.60). Catalysed by 2-C-methyl-D-erythritol 4-phosphate cytidylyltransferase: ispD (Q4V65_23770).
4. 4-(Cytidine 5'-diphospho)-2-C-methyl-D-erythritol <=> 2-Phospho-4-(cytidine 5'-diphospho)-2-C-methyl-D-erythritol. Reaction R05634.
5. 2-Phospho-4-(cytidine 5'-diphospho)-2-C-methyl-D-erythritol <=> 2-C-Methyl-D-erythritol 2,4-cyclodiphosphate. 2-Phospho-4-(cytidine 5'-diphospho)-2-C-methyl-D-erythritol <=> 2-C-Methyl-D-erythritol 2,4-cyclodiphosphate + CMP (R05637, EC 4.6.1.12). Catalysed by 2-C-methyl-D-erythritol 2,4-cyclodiphosphate synthase: ispF (Q4V65_23775).
6. 2-C-Methyl-D-erythritol 2,4-cyclodiphosphate <=> 1-Hydroxy-2-methyl-2-butenyl 4-diphosphate. 2-C-Methyl-D-erythritol 2,4-cyclodiphosphate + 2 Reduced ferredoxin <=> 1-Hydroxy-2-methyl-2-butenyl 4-diphosphate + H2O + 2 Oxidized ferredoxin (R08689, EC 1.17.7.1). Catalysed by (E)-4-hydroxy-3-methylbut-2-enyl-diphosphate synthase: ispG (Q4V65_33515), ispG (Q4V65_50615). Alternatively: 1-Hydroxy-2-methyl-2-butenyl 4-diphosphate + H2O + Oxidized flavodoxin <=> 2-C-Methyl-D-erythritol 2,4-cyclodiphosphate + Reduced flavodoxin (R10859, EC 1.17.7.3). Catalysed by (E)-4-hydroxy-3-methylbut-2-enyl-diphosphate synthase: ispG.
7. 1-Hydroxy-2-methyl-2-butenyl 4-diphosphate <=> Isopentenyl diphosphate. Reaction R05884.
8. Isopentenyl diphosphate <=> Dimethylallyl diphosphate (R01123, EC 5.3.3.2). Catalysed by isopentenyl-diphosphate Delta-isomerase: idi (Q4V65_42395).

## Reaction sequence 3
1. Ammonia <=> L-Glutamine. ATP + L-Glutamate + Ammonia <=> ADP + Orthophosphate + L-Glutamine (R00253, EC 6.3.1.2). Catalysed by glutamine synthetase: Q4V65_16535.
2. L-Glutamine <=> Carbamoyl phosphate. 2 ATP + L-Glutamine + HCO3- + H2O <=> 2 ADP + Orthophosphate + L-Glutamate + Carbamoyl phosphate (R00575, EC 6.3.5.5). Catalysed by carbamoyl-phosphate synthase large subunit: carB (Q4V65_09625); carbamoyl-phosphate synthase small subunit: carA (Q4V65_09630).
3. Carbamoyl phosphate <=> L-Citrulline. Carbamoyl phosphate + L-Ornithine <=> Orthophosphate + L-Citrulline (R01398, EC 2.1.3.3). Catalysed by ornithine carbamoyltransferase: argF (Q4V65_39410).
4. L-Citrulline <=> N-(L-Arginino)succinate. ATP + L-Citrulline + L-Aspartate <=> AMP + Diphosphate + N-(L-Arginino)succinate (R01954, EC 6.3.4.5). Catalysed by argininosuccinate synthase: argG (Q4V65_11840).
5. N-(L-Arginino)succinate <=> L-Arginine. N-(L-Arginino)succinate <=> Fumarate + L-Arginine (R01086, EC 4.3.2.1). Catalysed by argininosuccinate lyase: argH (Q4V65_39425).
6. L-Arginine <=> CO2 + Ammonia. L-Arginine + 2 H2O <=> L-Ornithine + CO2 + 2 Ammonia (R13308, EC 3.5.3.27). Catalysed by arginine dihydrolase: ddaH (Q4V65_28760), ddaH (Q4V65_51050).

## Reaction sequence 4
1. Dimethylallyl diphosphate + Isopentenyl diphosphate <=> Geranyl diphosphate. Dimethylallyl diphosphate + Isopentenyl diphosphate <=> Diphosphate + Geranyl diphosphate (R01658, EC 2.5.1.1). Catalysed by geranylgeranyl diphosphate synthase, type I: Q4V65_22685.
2. Geranyl diphosphate + Isopentenyl diphosphate <=> trans,trans-Farnesyl diphosphate. Geranyl diphosphate + Isopentenyl diphosphate <=> Diphosphate + trans,trans-Farnesyl diphosphate (R02003, EC 2.5.1.10). Catalysed by geranylgeranyl diphosphate synthase, type I: Q4V65_22685.
3. trans,trans-Farnesyl diphosphate + Isopentenyl diphosphate <=> Geranylgeranyl diphosphate. trans,trans-Farnesyl diphosphate + Isopentenyl diphosphate <=> Diphosphate + Geranylgeranyl diphosphate (R02061, EC 2.5.1.29). Catalysed by geranylgeranyl diphosphate synthase, type I: Q4V65_22685.

## Reaction sequence 5 (genes listed for only part of it)
1. L-Valine <=> 3-Methyl-2-oxobutanoic acid. Reaction R01214.
2. 3-Methyl-2-oxobutanoic acid <=> 2-Dehydropantoate. 5,10-Methylenetetrahydrofolate + 3-Methyl-2-oxobutanoic acid + H2O <=> Tetrahydrofolate + 2-Dehydropantoate (R01226, EC 2.1.2.11). Catalysed by 3-methyl-2-oxobutanoate hydroxymethyltransferase: panB (Q4V65_20725).
3. 2-Dehydropantoate <=> (R)-Pantoate. Reaction R02472.
4. New starting compound: L-Aspartate <=> beta-Alanine. L-Aspartate <=> beta-Alanine + CO2 (R00489, EC 4.1.1.11, 4.1.1.15). Catalysed by aspartate 1-decarboxylase: panD (Q4V65_07340), panD (Q4V65_24015); glutamate decarboxylase: Q4V65_27090.
5. (R)-Pantoate + beta-Alanine <=> Pantothenate. ATP + (R)-Pantoate + beta-Alanine <=> AMP + Diphosphate + Pantothenate (R02473, EC 6.3.2.1). Catalysed by pantoate--beta-alanine ligase: panC (Q4V65_24020).

## Reaction sequence 6 (genes listed for only part of it)
1. 3-Methyl-2-oxobutanoic acid + Acetyl-CoA <=> alpha-Isopropylmalate. alpha-Isopropylmalate + CoA <=> Acetyl-CoA + 3-Methyl-2-oxobutanoic acid + H2O (R01213, EC 2.3.3.13). Catalysed by 2-isopropylmalate synthase: leuA (Q4V65_24560), cimA (Q4V65_32855).
2. alpha-Isopropylmalate <=> (2R,3S)-3-Isopropylmalate. alpha-Isopropylmalate <=> 2-Isopropylmaleate + H2O (R03968, EC 4.2.1.33). Catalysed by 3-isopropylmalate/(R)-2-methylmalate dehydratase small subunit: Q4V65_41960. Then: (2R,3S)-3-Isopropylmalate <=> 2-Isopropylmaleate + H2O (R04001, EC 4.2.1.33). Catalysed by 3-isopropylmalate/(R)-2-methylmalate dehydratase small subunit: Q4V65_41960.
3. (2R,3S)-3-Isopropylmalate => 4-Methyl-2-oxopentanoate. Reaction R04426 then R01652.

## Reaction sequence 7 (genes listed for only part of it)
1. D-Glucose 1-phosphate <=> dTDP-glucose. dTTP + D-Glucose 1-phosphate <=> Diphosphate + dTDP-glucose (R02328, EC 2.7.7.24). Catalysed by glucose-1-phosphate thymidylyltransferase: rfbA (Q4V65_28800).
2. dTDP-glucose <=> dTDP-4-oxo-6-deoxy-D-glucose. dTDP-glucose <=> dTDP-4-oxo-6-deoxy-D-glucose + H2O (R06513, EC 4.2.1.46). Catalysed by dTDP-glucose 4,6-dehydratase: rfbB (Q4V65_30560).
3. dTDP-4-oxo-6-deoxy-D-glucose <=> dTDP-4-dehydro-beta-L-rhamnose. Reaction R06514.
4. dTDP-4-dehydro-beta-L-rhamnose <=> dTDP-L-rhamnose. dTDP-L-rhamnose + NADP+ <=> dTDP-4-dehydro-beta-L-rhamnose + NADPH + H+ (R02777, EC 1.1.1.133). Catalysed by dTDP-4-dehydrorhamnose reductase: rfbD (Q4V65_30565).

## Reaction sequence 8 (genes listed for only part of it)
1. Phosphoenolpyruvate + D-Erythrose 4-phosphate <=> 2-Dehydro-3-deoxy-D-arabino-heptonate 7-phosphate. Phosphoenolpyruvate + D-Erythrose 4-phosphate + H2O <=> 2-Dehydro-3-deoxy-D-arabino-heptonate 7-phosphate + Orthophosphate (R01826, EC 2.5.1.54). Catalysed by 3-deoxy-7-phosphoheptulonate synthase: Q4V65_14615.
2. 2-Dehydro-3-deoxy-D-arabino-heptonate 7-phosphate <=> 3-Dehydroquinate. 2-Dehydro-3-deoxy-D-arabino-heptonate 7-phosphate <=> 3-Dehydroquinate + Orthophosphate (R03083, EC 4.2.3.4). Catalysed by 3-dehydroquinate synthase: aroB (Q4V65_09705).
3. 3-Dehydroquinate <=> 3-Dehydroshikimate. 3-Dehydroquinate <=> 3-Dehydroshikimate + H2O (R03084, EC 4.2.1.10). Catalysed by 3-dehydroquinate dehydratase II: aroQ (Q4V65_09700).
4. 3-Dehydroshikimate <=> Shikimate. Reaction R02413.
5. Shikimate <=> Shikimate 3-phosphate. Reaction R02412.
6. Shikimate 3-phosphate <=> 5-O-(1-Carboxyvinyl)-3-phosphoshikimate. Phosphoenolpyruvate + Shikimate 3-phosphate <=> Orthophosphate + 5-O-(1-Carboxyvinyl)-3-phosphoshikimate (R03460, EC 2.5.1.19). Catalysed by 3-phosphoshikimate 1-carboxyvinyltransferase: aroA (Q4V65_30840).
7. 5-O-(1-Carboxyvinyl)-3-phosphoshikimate <=> Chorismate. 5-O-(1-Carboxyvinyl)-3-phosphoshikimate <=> Chorismate + Orthophosphate (R01714, EC 4.2.3.5). Catalysed by chorismate synthase: aroC (Q4V65_09715).

## Reaction sequence 9 (genes listed for only part of it)
1. D-Glucose 1-phosphate <=> ADP-glucose. ATP + D-Glucose 1-phosphate <=> Diphosphate + ADP-glucose (R00948, EC 2.7.7.27). Catalysed by glucose-1-phosphate adenylyltransferase: glgC (Q4V65_21270).
2. ADP-glucose <=> Amylose. Reaction R02421.
3. Amylose <=> Starch (R02110, EC 2.4.1.18). Catalysed by 1,4-alpha-glucan branching enzyme: glgB (Q4V65_32395).
4. Starch <=> Maltodextrin. Starch + n H2O <=> (n+1) Maltodextrin (R11261, EC 3.2.1.68). Catalysed by isoamylase: glgX (Q4V65_32485), glgX (Q4V65_41285).
5. Maltodextrin <=> 1-alpha-D-[(1->4)-alpha-D-Glucosyl](n-1)-alpha-D-glucopyranoside (R01824, EC 5.4.99.15). Catalysed by (1->4)-alpha-D-glucan 1-alpha-D-glucosylmutase: treY (Q4V65_41280).
6. 1-alpha-D-[(1->4)-alpha-D-Glucosyl](n-1)-alpha-D-glucopyranoside <=> alpha,alpha-Trehalose. 1-alpha-D-[(1->4)-alpha-D-Glucosyl](n-1)-alpha-D-glucopyranoside + H2O <=> alpha,alpha-Trehalose + Maltodextrin (R11256, EC 3.2.1.141). Catalysed by maltooligosyltrehalose trehalohydrolase: treZ (Q4V65_41275).

## Reaction sequence 10 (genes listed for only part of it)
1. L-Glutamyl-tRNA(Glu) <=> (S)-4-Amino-5-oxopentanoate. Reaction R04109.
2. (S)-4-Amino-5-oxopentanoate <=> 5-Aminolevulinate. Reaction R02272.
3. 5-Aminolevulinate <=> Porphobilinogen. 2 5-Aminolevulinate <=> Porphobilinogen + 2 H2O (R00036, EC 4.2.1.24). Catalysed by porphobilinogen synthase: hemB (Q4V65_28380).
4. Porphobilinogen <=> Hydroxymethylbilane. 4 Porphobilinogen + H2O <=> Hydroxymethylbilane + 4 Ammonia (R00084, EC 2.5.1.61). Catalysed by hydroxymethylbilane synthase: hemC (Q4V65_28370).
5. Hydroxymethylbilane <=> Uroporphyrinogen III. Reaction R03165.
6. Uroporphyrinogen III <=> Precorrin 2. 2 S-Adenosyl-L-methionine + Uroporphyrinogen III <=> 2 S-Adenosyl-L-homocysteine + Precorrin 2 (R03194, EC 2.1.1.107). Catalysed by uroporphyrin-III C-methyltransferase / precorrin-2 dehydrogenase / sirohydrochlorin ferrochelatase: cobA (Q4V65_33770); uroporphyrin-III C-methyltransferase: cobA (Q4V65_16870).
7. Precorrin 2 <=> Sirohydrochlorin. Precorrin 2 + NAD+ <=> Sirohydrochlorin + NADH + H+ (R03947, EC 1.3.1.76). Catalysed by uroporphyrin-III C-methyltransferase / precorrin-2 dehydrogenase / sirohydrochlorin ferrochelatase: cobA.
8. Sirohydrochlorin <=> Siroheme. Siroheme + 2 H+ <=> Fe2+ + Sirohydrochlorin (R02864, EC 4.99.1.4). Catalysed by uroporphyrin-III C-methyltransferase / precorrin-2 dehydrogenase / sirohydrochlorin ferrochelatase: cobA.

## Reaction sequence 11 (genes listed for only part of it)
1. Glycine <=> 5-Aminolevulinate. Reaction R00830.
2. 5-Aminolevulinate <=> Porphobilinogen. Reaction R00036 (hemB), as in step 3 of reaction sequence 10.
3. Porphobilinogen <=> Hydroxymethylbilane. Reaction R00084 (hemC), as in step 4 of reaction sequence 10.
4. Hydroxymethylbilane <=> Uroporphyrinogen III. Reaction R03165.
5. Uroporphyrinogen III <=> Coproporphyrinogen III. Uroporphyrinogen III <=> Coproporphyrinogen III + 4 CO2 (R03197, EC 4.1.1.37). Catalysed by uroporphyrinogen decarboxylase: hemE (Q4V65_35760).
6. Coproporphyrinogen III <=> Protoporphyrinogen IX. Reaction R03220.
7. Protoporphyrinogen IX <=> Protoporphyrin. Protoporphyrinogen IX + 3 Oxygen <=> Protoporphyrin + 3 Hydrogen peroxide (R03222, EC 1.3.3.4). Catalysed by protoporphyrinogen/coproporphyrinogen III oxidase: hemG (Q4V65_35765).
8. Protoporphyrin <=> Heme. Reaction R00310.

## Reaction sequence 12 (genes listed for only part of it)
1. Chorismate <=> Prephenate (R01715, EC 5.4.99.5). Catalysed by chorismate mutase: aroH (Q4V65_39655).
2. Prephenate <=> Phenylpyruvate. Prephenate <=> Phenylpyruvate + H2O + CO2 (R01373, EC 4.2.1.51). Catalysed by prephenate dehydratase: pheA (Q4V65_25175).
3. Phenylpyruvate <=> L-Phenylalanine. Reaction R00694.

## Reaction sequence 13 (genes listed for only part of it)
1. dTDP-4-oxo-6-deoxy-D-glucose <=> dTDP-4-oxo-6-deoxy-D-allose. Reaction R06437.
2. dTDP-4-oxo-6-deoxy-D-allose <=> dTDP-6-deoxy-D-allose. dTDP-6-deoxy-D-allose + NAD+ <=> dTDP-4-oxo-6-deoxy-D-allose + NADH + H+ (R06438, EC 1.1.1.364). Catalysed by dTDP-4-dehydro-6-deoxy-alpha-D-gulose 4-ketoreductase: Q4V65_32160. Alternatively: dTDP-6-deoxy-D-allose + NADP+ <=> dTDP-4-oxo-6-deoxy-D-allose + NADPH + H+ (R10573, EC 1.1.1.364). Catalysed by dTDP-4-dehydro-6-deoxy-alpha-D-gulose 4-ketoreductase: Q4V65_32160.

## Reaction sequence 14 (genes listed for only part of it)
1. Lycopene <=> gamma-Carotene (R05341, EC 5.5.1.19). Catalysed by lycopene beta-cyclase: Q4V65_06870.
2. gamma-Carotene <=> beta-Carotene (R03824, EC 5.5.1.19). Catalysed by lycopene beta-cyclase: Q4V65_06870.
3. beta-Carotene <=> beta-Cryptoxanthin. Reaction R07558.
4. beta-Cryptoxanthin <=> Zeaxanthin. Reaction R07559.

## Further reactions
  Malonyl-CoA <=> 3,5,7,9,11,13,15-Heptaoxo-hexadecanoyl-[acp]. 8 Malonyl-CoA + Acyl-carrier protein <=> 3,5,7,9,11,13,15-Heptaoxo-hexadecanoyl-[acp] + 8 CO2 + 8 CoA (R09258, EC 2.3.1.-). Catalysed by minimal PKS chain-length factor (CLF/KS beta): Q4V65_06785.
  3,5,7,9,11,13,15-Heptaoxo-hexadecanoyl-[acp] <=> 7,9,12-Octaketide intermediate 1 (R09259). Catalysed by minimal PKS chain-length factor (CLF/KS beta): Q4V65_06785.
  7,9,12-Octaketide intermediate 1 <=> 7,9,12-Octaketide intermediate 2. 7,9,12-Octaketide intermediate 1 + NADPH + H+ <=> 7,9,12-Octaketide intermediate 2 + NADP+ (R09262, EC 1.1.1.-). Catalysed by ketoreductase: Q4V65_06845.
  Malonamoyl-[acyl-carrier protein] + Malonyl-CoA <=> 18-Carbamoyl-3,5,7,9,11,13,15,17-octaoxooctadecanoyl-[acp]. Malonamoyl-[acyl-carrier protein] + 8 Malonyl-CoA <=> 18-Carbamoyl-3,5,7,9,11,13,15,17-octaoxooctadecanoyl-[acp] + 8 CO2 + 8 CoA (R11516, EC 2.3.1.260). Catalysed by minimal PKS chain-length factor (CLF/KS beta): Q4V65_06785.
  18-Carbamoyl-3,5,7,9,11,13,15,17-octaoxooctadecanoyl-[acp] <=> C-9 Reduced nonaketamide. 18-Carbamoyl-3,5,7,9,11,13,15,17-octaoxooctadecanoyl-[acp] + NADPH + H+ <=> C-9 Reduced nonaketamide + NADP+ (R06642, EC 1.1.1.-). Catalysed by ketoreductase: Q4V65_06845.
  Malonyl-CoA <=> 3,5,7,9,11,13,15,17,19-Nonaoxo-eicosanoyl-[acp]. 10 Malonyl-CoA + Acyl-carrier protein <=> 3,5,7,9,11,13,15,17,19-Nonaoxo-eicosanoyl-[acp] + 10 CO2 + 10 CoA (R06643, EC 2.3.1.235, 2.3.1.-). Catalysed by minimal PKS chain-length factor (CLF/KS beta): Q4V65_06785.
  7,9,12-Decaketide intermediate 1 <=> 7,9,12-Decaketide intermediate 2. 7,9,12-Decaketide intermediate 1 + NADPH + H+ <=> 7,9,12-Decaketide intermediate 2 + NADP+ (R09263, EC 1.1.1.-). Catalysed by ketoreductase: Q4V65_06845.
  OPC8-CoA <=> trans-2-Enoyl-OPC8-CoA. OPC8-CoA + FAD <=> trans-2-Enoyl-OPC8-CoA + FADH2 (R07888, EC 1.3.3.6). Catalysed by acyl-CoA oxidase: Q4V65_42005.
  OPC6-CoA <=> trans-2-Enoyl-OPC6-CoA. OPC6-CoA + FAD <=> trans-2-Enoyl-OPC6-CoA + FADH2 (R07892, EC 1.3.3.6). Catalysed by acyl-CoA oxidase: Q4V65_42005.
  OPC4-CoA <=> trans-2-Enoyl-OPC4-CoA. OPC4-CoA + FAD <=> trans-2-Enoyl-OPC4-CoA + FADH2 (R07896, EC 1.3.3.6). Catalysed by acyl-CoA oxidase: Q4V65_42005.
  15-cis-Phytoene <=> all-trans-Phytofluene. 15-cis-Phytoene + Acceptor <=> all-trans-Phytofluene + Reduced acceptor (R09692, EC 1.3.99.28, 1.3.99.29, 1.3.99.31). Catalysed by phytoene desaturase: crtI (Q4V65_35995).
  all-trans-Phytofluene <=> all-trans-zeta-Carotene. all-trans-Phytofluene + Acceptor <=> all-trans-zeta-Carotene + Reduced acceptor (R04787, EC 1.3.99.28, 1.3.99.29, 1.3.99.31). Catalysed by phytoene desaturase: crtI.
  all-trans-zeta-Carotene <=> all-trans-Neurosporene. all-trans-zeta-Carotene + Reduced acceptor + Oxygen <=> all-trans-Neurosporene + 2 H2O + Acceptor (R04798, EC 1.3.99.26, 1.3.99.28, 1.3.99.31). Catalysed by phytoene desaturase: crtI.
  all-trans-Neurosporene <=> Lycopene. all-trans-Neurosporene + Reduced acceptor + Oxygen <=> Lycopene + Acceptor + 2 H2O (R04800, EC 1.3.99.26, 1.3.99.31). Catalysed by phytoene desaturase: crtI.
  Acetyl-CoA <=> Acetoacetyl-CoA. 2 Acetyl-CoA <=> CoA + Acetoacetyl-CoA (R00238, EC 2.3.1.9). Catalysed by acetyl-CoA C-acetyltransferase: Q4V65_07650.
  Calicheamicinone <=> Calicheamicin T0. dTDP-4-hydroxyamino-4,6-dideoxy-alpha-D-glucose + Calicheamicinone <=> dTDP + Calicheamicin T0 (R11417, EC 2.4.1.-). Catalysed by calicheamicinone 4-hydroxyamino-4,6-dideoxy-alpha-D-glucosyltransferase: Q4V65_35325.
  Chorismate <=> Isochorismate (R01717, EC 5.4.4.2). Catalysed by menaquinone-specific isochorismate synthase: Q4V65_28610.
  Isochorismate <=> 2-Succinyl-5-enolpyruvyl-6-hydroxy-3-cyclohexene-1-carboxylate. Isochorismate + 2-Oxoglutarate <=> 2-Succinyl-5-enolpyruvyl-6-hydroxy-3-cyclohexene-1-carboxylate + CO2 (R08165, EC 2.2.1.9). Catalysed by 2-succinyl-5-enolpyruvyl-6-hydroxy-3-cyclohexene-1-carboxylate synthase: menD (Q4V65_28595).
  2-Succinylbenzoate <=> 2-Succinylbenzoyl-CoA. ATP + 2-Succinylbenzoate + CoA <=> AMP + Diphosphate + 2-Succinylbenzoyl-CoA (R04030, EC 6.2.1.26). Catalysed by o-succinylbenzoate---CoA ligase: menE (Q4V65_28585).
  Pyruvate <=> (S)-2-Acetolactate. (S)-2-Acetolactate + CO2 <=> 2 Pyruvate (R00226, EC 2.2.1.6). Catalysed by acetolactate synthase I/III small subunit: ilvN (Q4V65_32805).
  (R)-2,3-Dihydroxy-3-methylbutanoate <=> 3-Methyl-2-oxobutanoic acid. (R)-2,3-Dihydroxy-3-methylbutanoate <=> 3-Methyl-2-oxobutanoic acid + H2O (R04441, EC 4.2.1.9). Catalysed by dihydroxy-acid dehydratase: ilvD (Q4V65_32790).
  2-Oxobutanoate <=> (S)-2-Aceto-2-hydroxybutanoate. Pyruvate + 2-Oxobutanoate <=> (S)-2-Aceto-2-hydroxybutanoate + CO2 (R08648, EC 2.2.1.6). Catalysed by acetolactate synthase I/III small subunit: ilvN.
  (R)-2,3-Dihydroxy-3-methylpentanoate <=> (S)-3-Methyl-2-oxopentanoic acid. (R)-2,3-Dihydroxy-3-methylpentanoate <=> (S)-3-Methyl-2-oxopentanoic acid + H2O (R05070, EC 4.2.1.9). Catalysed by dihydroxy-acid dehydratase: ilvD.
  Glycolate + Oxygen <=> Glyoxylate + Hydrogen peroxide (R00475, EC 1.1.3.15). Catalysed by glycolate dehydrogenase FAD-linked subunit: Q4V65_26790, Q4V65_41320, Q4V65_50045.
  Glycine <=> L-Serine. 5,10-Methylenetetrahydrofolate + Glycine + H2O <=> Tetrahydrofolate + L-Serine (R00945, EC 2.1.2.1). Catalysed by glycine hydroxymethyltransferase: glyA (Q4V65_09240), glyA (Q4V65_29685).
  Glycine <=> Ammonia. Glycine + Tetrahydrofolate + NAD+ <=> 5,10-Methylenetetrahydrofolate + Ammonia + CO2 + NADH + H+ (R01221, EC 1.4.1.27). Catalysed by glycine cleavage system P protein (glycine dehydrogenase): gcvP (Q4V65_07100); dihydrolipoyl dehydrogenase: lpdA (Q4V65_14925), lpdA (Q4V65_16475); glycine cleavage system T protein (aminomethyltransferase): gcvT (Q4V65_29695); glycine cleavage system H protein: gcvH (Q4V65_07130), gcvH (Q4V65_29690).
  GTP <=> 2,5-Diamino-6-(5-phospho-D-ribosylamino)pyrimidin-4(3H)-one. GTP + 4 H2O <=> Formate + 2,5-Diamino-6-(5-phospho-D-ribosylamino)pyrimidin-4(3H)-one + 2 Orthophosphate (R00425, EC 3.5.4.25). Catalysed by GTP cyclohydrolase II: ribA (Q4V65_41825).
  2,5-Diamino-6-(5-phospho-D-ribosylamino)pyrimidin-4(3H)-one <=> 5-Amino-6-(5'-phosphoribosylamino)uracil. 2,5-Diamino-6-(5-phospho-D-ribosylamino)pyrimidin-4(3H)-one + H2O <=> 5-Amino-6-(5'-phosphoribosylamino)uracil + Ammonia (R03459, EC 3.5.4.26). Catalysed by diaminohydroxyphosphoribosylaminopyrimidine deaminase / 5-amino-6-(5-phosphoribosylamino)uracil reductase: ribD (Q4V65_09505), ribD (Q4V65_38370).
  5-Amino-6-(5'-phosphoribosylamino)uracil <=> 5-Amino-6-(5'-phospho-D-ribitylamino)uracil. 5-Amino-6-(5'-phospho-D-ribitylamino)uracil + NADP+ <=> 5-Amino-6-(5'-phosphoribosylamino)uracil + NADPH + H+ (R03458, EC 1.1.1.193). Catalysed by diaminohydroxyphosphoribosylaminopyrimidine deaminase / 5-amino-6-(5-phosphoribosylamino)uracil reductase: ribD.
  5-Amino-6-(1-D-ribitylamino)uracil + L-3,4-Dihydroxybutan-2-one 4-phosphate <=> 6,7-Dimethyl-8-(D-ribityl)lumazine. 5-Amino-6-(1-D-ribitylamino)uracil + L-3,4-Dihydroxybutan-2-one 4-phosphate <=> 6,7-Dimethyl-8-(D-ribityl)lumazine + 2 H2O + Orthophosphate (R04457, EC 2.5.1.78). Catalysed by 6,7-dimethyl-8-ribityllumazine synthase: ribH (Q4V65_09490).
  Indoleglycerol phosphate <=> Indole. Indoleglycerol phosphate <=> Indole + D-Glyceraldehyde 3-phosphate (R02340, EC 4.2.1.20). Catalysed by tryptophan synthase alpha chain: trpA (Q4V65_08285), trpA (Q4V65_34680).
  L-Methionine <=> S-Adenosyl-L-methionine. Orthophosphate + Diphosphate + S-Adenosyl-L-methionine <=> ATP + L-Methionine + H2O (R00177, EC 2.5.1.6). Catalysed by S-adenosylmethionine synthetase: metK (Q4V65_09595).
  (2S,4S)-4-Hydroxy-2,3,4,5-tetrahydrodipicolinate <=> 2,3,4,5-Tetrahydrodipicolinate. 2,3,4,5-Tetrahydrodipicolinate + NAD+ + H2O <=> (2S,4S)-4-Hydroxy-2,3,4,5-tetrahydrodipicolinate + NADH + H+ (R04198, EC 1.17.1.8). Catalysed by 4-hydroxy-tetrahydrodipicolinate reductase: dapB (Q4V65_33955).
  (2S,4S)-4-Hydroxy-2,3,4,5-tetrahydrodipicolinate <=> 2,3,4,5-Tetrahydrodipicolinate. 2,3,4,5-Tetrahydrodipicolinate + NADP+ + H2O <=> (2S,4S)-4-Hydroxy-2,3,4,5-tetrahydrodipicolinate + NADPH + H+ (R04199, EC 1.17.1.8). Catalysed by 4-hydroxy-tetrahydrodipicolinate reductase: dapB.
  LL-2,6-Diaminoheptanedioate <=> meso-2,6-Diaminoheptanedioate (R02735, EC 5.1.1.7). Catalysed by diaminopimelate epimerase: dapF (Q4V65_36265).
  meso-2,6-Diaminoheptanedioate <=> L-Lysine. meso-2,6-Diaminoheptanedioate <=> L-Lysine + CO2 (R00451, EC 4.1.1.20). Catalysed by diaminopimelate decarboxylase: lysA (Q4V65_27380).
  O-Phospho-L-serine <=> N-[(2S)-2-Amino-2-carboxyethyl]-L-glutamate. O-Phospho-L-serine + L-Glutamate <=> N-[(2S)-2-Amino-2-carboxyethyl]-L-glutamate + Orthophosphate (R11705, EC 2.5.1.140). Catalysed by N-(2-amino-2-carboxyethyl)-L-glutamate synthase: sbnA (Q4V65_03430), sbnA (Q4V65_13630), sbnA (Q4V65_19290), sbnA (Q4V65_37690), sbnA (Q4V65_50835).
  Citrate <=> cis-Aconitate. Citrate <=> cis-Aconitate + H2O (R01325, EC 4.2.1.3). Catalysed by aconitate hydratase A / 2-methylisocitrate dehydratase: acnA (Q4V65_41630).
  cis-Aconitate <=> Isocitrate. Isocitrate <=> cis-Aconitate + H2O (R01900, EC 4.2.1.3). Catalysed by aconitate hydratase A / 2-methylisocitrate dehydratase: acnA.
  (S)-Malate <=> Glyoxylate. (S)-Malate + CoA <=> Acetyl-CoA + H2O + Glyoxylate (R00472, EC 2.3.3.9). Catalysed by malate synthase: aceB (Q4V65_40335).
  IPA imine <=> Chromopyrrolate. 2 IPA imine <=> Chromopyrrolate (R11120). Catalysed by chromopyrrolic acid synthase: Q4V65_19190.
  Chromopyrrolate <=> K-252c. Chromopyrrolate + 2 Oxygen + 2 NADH + 3 H+ <=> K-252c + 2 CO2 + 3 H2O + 2 NAD+ (R11121, EC 1.13.12.-). Catalysed by flavin-dependent monooxygenase StaC: Q4V65_39845.
  Indoleglycerol phosphate <=> L-Tryptophan. L-Serine + Indoleglycerol phosphate <=> L-Tryptophan + D-Glyceraldehyde 3-phosphate + H2O (R02722, EC 4.2.1.20). Catalysed by tryptophan synthase alpha chain: trpA.
  L-Homoserine <=> O-Phospho-L-homoserine. ATP + L-Homoserine <=> ADP + O-Phospho-L-homoserine (R01771, EC 2.7.1.39). Catalysed by homoserine kinase: thrB (Q4V65_31805).
  O-Phospho-L-homoserine <=> L-Threonine. O-Phospho-L-homoserine + H2O <=> L-Threonine + Orthophosphate (R01466, EC 4.2.3.1). Catalysed by threonine synthase: thrC (Q4V65_16015).
  dTDP-3-methyl-4-oxo-2,6-dideoxy-D-glucose <=> dTDP-3-methyl-4-oxo-2,6-dideoxy-L-allose (R08934, EC 5.1.3.-). Catalysed by 5-epimerase: rfbC (Q4V65_30965).
  dTDP-4-oxo-2,6-dideoxy-D-allose <=> dTDP-4-oxo-2,6-dideoxy-L-mannose (R06433, EC 5.1.3.-). Catalysed by 5-epimerase: rfbC.
  dTDP-4-oxo-2,6-dideoxy-D-glucose <=> dTDP-4-oxo-2,3,6-trideoxy-D-glucose. dTDP-4-oxo-2,6-dideoxy-D-glucose + Reduced ferredoxin + H+ <=> dTDP-4-oxo-2,3,6-trideoxy-D-glucose + H2O + Oxidized ferredoxin (R08930, EC 4.2.1.164). Catalysed by dTDP-4-dehydro-2,6-dideoxy-D-glucose 3-dehydratase: rfbH (Q4V65_05545).
  dTDP-3-N,N-dimethylamino-2,3,6-trideoxy-4-keto-D-glucose <=> dTDP-3-N,N-dimethylamino-4-oxo-2,3,6-trideoxy-L-allose (R11046, EC 5.1.3.-). Catalysed by 5-epimerase: rfbC.
  delta-Carotene <=> alpha-Carotene (R06962, EC 5.5.1.19). Catalysed by lycopene beta-cyclase: Q4V65_06870.

The pathway described above: Biosynthesis of secondary metabolites - Kutzneria buriramensis
KEGG pathway kbr01110
Class: Pathway map
